One subsystem of iCTH659 (maranasgroup/iCTH669), a genome-scale metabolic model of an organism or community that the file does not name: 10 reactions and 6 genes.
The model file names no subsystems; reactions are grouped by the subsystem or pathway that their identifiers have in BiGG, VMH, KEGG or MetaCyc, so a group may be only a fragment of its pathway.

- ATP_c + biotin + H plus c → Biotinyl 5 AMP c + PPi_c in the cytosol. Biotin acetyl CoA carboxylase ligase (EC 6.2.1.11, 6.3.4.9, 6.3.4.10, 6.3.4.11, 6.3.4.15), encoded by GenBank_biotin/acetyl__CoA__carboxylase_ligase_Clo1313_0172. Rhea 31115, 31116, 31117, 31118; KEGG R01074; MetaNetX MNXR934.
- S Adenosyl L methionine c + Malonyl acyl carrierprotein c ⇌ S Adenosyl homocysteine c + Malonyl-[acp] methyl ester in the cytosol. s-adenosyl-l-methionine+malonyl-[ACP] o-methyltransferase (EC 2.1.1.197), encoded by GenBank_biotin_biosynthesis_protein_BioC_Clo1313_2208. KEGG R09543.
- Malonyl-[acp] methyl ester + Malonyl acyl carrierprotein c → CO2_c + 3-Ketoglutaryl-[acp] methyl ester + acyl carrier protein (ACP) in the cytosol. malonyl-ACP-methyl-ester:malonyl-ACP c-acetyltransferase (EC 2.3.1.179), encoded by GenBank_3__oxoacyl__acyl__carrier__protein_synthase_2_Clo1313_1285. KEGG R10115.
- 3-Ketoglutaryl-[acp] methyl ester + NADPH_c + H plus c ⇌ NADP_c + 3-hydroxyglutaryl-[acp] methyl ester in the cytosol. 3-hydroxyglutaryl-acp-methyl-ester:NADP+ oxidoreductase (EC 1.1.1.100), encoded by GenBank_3__oxoacyl__acyl__carrier__protein_reductase_Clo1313_1283. KEGG R10116.
- 3-hydroxyglutaryl-[acp] methyl ester ⇌ H2O_c + Enoylglutaryl-[acp] methyl ester in the cytosol. 3-hydroxyglutaryl-acp methyl-ester hydro-lyase (EC 1.1.1.100), encoded by GenBank_3__oxoacyl__acyl__carrier__protein_reductase_Clo1313_1283. KEGG R10117.
- Enoylglutaryl-[acp] methyl ester + NADPH_c + 2 H plus c ⇌ NADP_c + Glutaryl-[acp] methyl ester in the cytosol. glutaryl-acp-methyl-ester:NADP+ oxidoreductase (EC 1.3.1.10), encoded by GenBank_short__chain_dehydrogenase/reductase_SDR_Clo1313_0720. KEGG R10118.
- Glutaryl-[acp] methyl ester + Malonyl acyl carrierprotein c → CO2_c + 3-Ketopimeloyl-[acp] methyl ester + acyl carrier protein (ACP) in the cytosol. glutaryl-[acp]-methyl-ester:malonyl-[acyl-carrier protein] C-acyltransferase (decarboxylating) (EC 2.3.1.179), encoded by GenBank_3__oxoacyl__acyl__carrier__protein_synthase_2_Clo1313_1285. KEGG R10119.
- 3-Ketopimeloyl-[acp] methyl ester + NADPH_c + H plus c ⇌ 3-Hydroxypimeloyl-[acp] methyl ester + NADP_c in the cytosol. 3-hydroxypimeloyl-[acp]-methyl-ester:NADP+ oxidoreductase (EC 1.1.1.100), encoded by GenBank_3__oxoacyl__acyl__carrier__protein_reductase_Clo1313_1283. KEGG R10120.
- 3-Hydroxypimeloyl-[acp] methyl ester ⇌ Enoylpimeloyl-[acp] methyl ester + H2O_c in the cytosol. 3-hydroxypimeloyl-[acp]-methyl-ester hydro-lyase (EC 4.2.1.59), encoded by GenBank_beta__hydroxyacyl__acyl__carrier__protein_dehydratase_FabZ_Clo1313_0213. KEGG R10121.
- Enoylpimeloyl-[acp] methyl ester + NADPH_c + 2 H plus c ⇌ Pimeloyl-[acyl-carrier protein] methyl ester + NADP_c in the cytosol. pimelyl-[acyl-carrier protein]-methyl-ester:NADP+ oxidoreductase (EC 1.3.1.10), encoded by GenBank_short__chain_dehydrogenase/reductase_SDR_Clo1313_0720. KEGG R10122.

Genes: GenBank_biotin/acetyl__CoA__carboxylase_ligase_Clo1313_0172, GenBank_biotin_biosynthesis_protein_BioC_Clo1313_2208, GenBank_3__oxoacyl__acyl__carrier__protein_synthase_2_Clo1313_1285, GenBank_3__oxoacyl__acyl__carrier__protein_reductase_Clo1313_1283, GenBank_short__chain_dehydrogenase/reductase_SDR_Clo1313_0720, GenBank_beta__hydroxyacyl__acyl__carrier__protein_dehydratase_FabZ_Clo1313_0213

Subsystem: Biotin metabolism